A KEGG organism pathway
Organism: Rhodococcus sp. DMU1 (Prokaryotes > Bacteria > Actinomycetota > Rhodococcus)
Derived from the reference map by orthology, which does not show that the pathway is active here.
Only part of this genome's gene assignments is listed here.

[Reaction sequence 1 (genes listed for only part of it)]
1) D-Glucose 1-phosphate => dTDP-glucose. Reaction R02328.
2) dTDP-glucose => dTDP-4-oxo-6-deoxy-D-glucose. dTDP-glucose <=> dTDP-4-oxo-6-deoxy-D-glucose + H2O (R06513, EC 4.2.1.46). Catalysed by dTDP-glucose 4,6-dehydratase: rfbB (HFP48_01650).
3) dTDP-4-oxo-6-deoxy-D-glucose => dTDP-4-dehydro-beta-L-rhamnose. Reaction R06514.
4) dTDP-4-dehydro-beta-L-rhamnose => dTDP-L-rhamnose. dTDP-L-rhamnose + NADP+ <=> dTDP-4-dehydro-beta-L-rhamnose + NADPH + H+ (R02777, EC 1.1.1.133). Catalysed by dTDP-4-dehydrorhamnose reductase: rfbD (HFP48_17800).

[Further reactions]
* D-Glucose => D-Glucose 6-phosphate. ATP + D-Glucose <=> ADP + D-Glucose 6-phosphate (R00299, EC 2.7.1.2). Catalysed by glucokinase: HFP48_23175.

The pathway described above: Streptomycin biosynthesis - Rhodococcus sp. DMU1
KEGG pathway rhdm00521
Class: Metabolism > Biosynthesis of other secondary metabolites

[Modules complete in this genome]
* dTDP-L-Rha biosynthesis, Glc-1P => dTDP-L-Rha (M00793)
